One subsystem of AGORA2 Escherichia coli O157 H7 EDL933, a genome-scale metabolic model of Escherichia coli O157 H7 EDL933, version 2.01: 4 reactions and 6 genes.

1. Diphosphomevalonate Decarboxylase, Cytosol
   (R)-5-Diphosphomevalonate + ATP => ADP + CO2 + Isopentenyl diphosphate + phosphate  (cytosol)
   Genes: WP_000137641.1

2. Isopentenyl-Diphosphate D-Isomerase, EC 5.3.3.2
   Isopentenyl diphosphate <=> Dimethylallyl diphosphate  (cytosol)
   Genes: Z_RS19820 or WP_001192814.1

3. (2E,6E)-farnesyl-diphosphate diphosphate-lyase(alpha-farnesene-forming)
   Farnesyl diphosphate <=> alpha-Farnesene + Diphosphate  (cytosol)
   Genes: WP_001297933.1 or Z_RS16905

4. Mevalonate Kinase (ATP) Cytosol
   ATP + (R)-mevalonate => (R)-5-phosphonatomevalonate(3-) + ADP + H+  (cytosol)
   Genes: WP_001219315.1

Genes: WP_000137641.1, WP_001297933.1, Z_RS16905, Z_RS19820, WP_001192814.1, WP_001219315.1

Subsystem: Squalene and cholesterol synthesis